One subsystem of BF_RA_Cellulose (itsamit/BovineGut), a genome-scale metabolic model of an organism or community that the file does not name: 8 reactions and 14 genes.
The model file names no subsystems; reactions are grouped by the subsystem or pathway that their identifiers have in BiGG, VMH, KEGG or MetaCyc, so a group may be only a fragment of its pathway.

1. Sedoheptulose 1,7-bisphosphate D-glyceraldehyde-3-phosphate-lyase, EC 4.1.2.-, 4.1.2.13
   Sedoheptulose 1,7-bisphosphate <=> Glycerone-phosphate + D-Erythrose4-phosphate  (c0ra)
   Genes: fig|6666666.1104744.peg.2822

2. D Fructose 6 phosphate D glyceraldehyde 3 phosphate glycolaldehyde transferase, EC 2.2.1.1
   D-fructose-6-phosphate + Glyceraldehyde3-phosphate <=> D-Xylulose5-phosphate + D-Erythrose4-phosphate  (c0ra)
   Genes: fig|6666666.1104744.peg.2145 or fig|6666666.1104744.peg.2146

3. Sedoheptulose 1,7-bisphosphate 1-phosphohydrolase, EC 3.1.3.11, 3.1.3.37
   H2O + Sedoheptulose 1,7-bisphosphate => Sedoheptulose7-phosphate + Phosphate  (c0ra)
   Genes: fig|6666666.1104744.peg.1804

4. ATP:D-ribulose-5-phosphate 1-phosphotransferase, EC 2.7.1.19
   ATP + D-Ribulose5-phosphate <=> D-Ribulose 1,5-bisphosphate + ADP + H+  (c0bf)
   Genes: fig|6666666.1032887.peg.2291

5. Sedoheptulose 1,7-bisphosphate D-glyceraldehyde-3-phosphate-lyase, EC 4.1.2.-, 4.1.2.13
   Sedoheptulose 1,7-bisphosphate <=> Glycerone-phosphate + D-Erythrose4-phosphate  (c0bf)
   Genes: fig|6666666.1032887.peg.2882 or fig|6666666.1032887.peg.2566

6. D Fructose 6 phosphate D glyceraldehyde 3 phosphate glycolaldehyde transferase, EC 2.2.1.1
   D-fructose-6-phosphate + Glyceraldehyde3-phosphate <=> D-Xylulose5-phosphate + D-Erythrose4-phosphate  (c0bf)
   Genes: fig|6666666.1032887.peg.893 or fig|6666666.1032887.peg.1855 or fig|6666666.1032887.peg.1856 or fig|6666666.1032887.peg.894

7. Sedoheptulose 1,7-bisphosphate 1-phosphohydrolase, EC 3.1.3.11, 3.1.3.37
   H2O + Sedoheptulose 1,7-bisphosphate => Sedoheptulose7-phosphate + Phosphate  (c0bf)
   Genes: fig|6666666.1032887.peg.2665 or fig|6666666.1032887.peg.586

8. D fructose 6 phosphate D erythrose 4 phosphate lyase adding phosphate acetyl phosphate forming, EC 4.1.2.22
   Phosphate + D-fructose-6-phosphate => H2O + Acetylphosphate + D-Erythrose4-phosphate  (c0bf)
   Genes: fig|6666666.1032887.peg.1996

Genes: fig|6666666.1104744.peg.2822, fig|6666666.1104744.peg.1804, fig|6666666.1104744.peg.2145, fig|6666666.1104744.peg.2146, fig|6666666.1032887.peg.2291, fig|6666666.1032887.peg.2882, fig|6666666.1032887.peg.2566, fig|6666666.1032887.peg.2665, fig|6666666.1032887.peg.586, fig|6666666.1032887.peg.1996, fig|6666666.1032887.peg.893, fig|6666666.1032887.peg.1855, fig|6666666.1032887.peg.1856, fig|6666666.1032887.peg.894

Subsystem: Carbon fixation in photosynthetic organisms